One subsystem of 29382.24 (emmamglass/PATHGENN), a genome-scale metabolic model of Staphylococcus cohnii: 15 reactions and 21 genes.
The model file names no subsystems; reactions are grouped by the subsystem or pathway that their identifiers have in BiGG, VMH, KEGG or MetaCyc, so a group may be only a fragment of its pathway.
The model names genes by KEGG entries, such as cug:C1N91_03625. These are probably homologs, not this organism's own genes.

- H2O + NAD => AMP + 2 H+ + Nicotinamide ribonucleotide in the cytosol. NAD diphosphatase (EC 3.6.1.22, 3.6.1.9), encoded by cug:C1N91_03625 or avr:B565_0743.
- Nicotinamide ribonucleotide + H2O <=> N-Ribosylnicotinamide + Phosphate in the cytosol. Nicotinamide ribonucleotide phosphohydrolase (EC 3.1.3.5), encoded by sscz:RN70_09610 or hyz:AXW84_04670 or bana:BARAN1_0251 or cpip:CJF12_10225 or bpus:UP12_04735.
- H2O + N-Ribosylnicotinamide => Nicotinamide + beta-D-Ribofuranose + H+ in the cytosol. N-ribosylnicotinamide ribohydrolase (EC 3.2.2.-, 3.2.2.1), encoded by sje:AAV35_000745 or scoh:BZ166_05675 or ppe:PEPE_0161.
- Phosphate + N-Ribosylnicotinamide <=> H+ + Nicotinamide + Ribose 1-phosphate in the cytosol. N-Ribosylnicotinamide:orthophosphate ribosyltransferase (EC 2.4.2.1), encoded by scoh:BZ166_08205.
- H2O + Nicotinamide <=> NH3 + Niacin in the cytosol. Nicotinamidase (EC 3.5.1.19, 3.5.1.4), encoded by dku:Desku_1472.
- PPi + Nicotinate ribonucleotide <=> Niacin + PRPP in the cytosol. Nicotinate Phosphoribosyltransferase (EC 2.4.2.11), encoded by scoh:BZ166_08850 or aaxa:NCTC10138_01451.
- Nicotinate D-ribonucleoside + Phosphate <=> H+ + Niacin + Ribose 1-phosphate in the cytosol. Nicotinate D-ribonucleoside:orthophosphate ribosyltransferase (EC 2.4.2.1), encoded by scoh:BZ166_08205.
- ATP + N-Ribosylnicotinamide <=> ADP + H+ + Nicotinamide ribonucleotide in the cytosol. ATP:N-ribosylnicotinamide 5'-phosphotransferase (EC 2.7.1.22), encoded by smf:Smon_0517.
- H2O + Nicotinamide ribonucleotide <=> NH3 + Nicotinate ribonucleotide in the cytosol. Nicotinamide-D-ribonucleotide amidohydrolase (EC 3.5.1.42), encoded by sxl:SXYLSMQ121_1520.
- Nicotinate ribonucleotide + H2O => Nicotinate D-ribonucleoside + Phosphate in the cytosol. Nicotinate D-ribonucleotide phosphohydrolase (EC 3.1.3.5), encoded by sscz:RN70_09610 or hyz:AXW84_04670 or bana:BARAN1_0251 or cpip:CJF12_10225 or bpus:UP12_04735.
- Deamido-NAD + H2O <=> AMP + 2 H+ + Nicotinate ribonucleotide in the cytosol. Deamino-NAD+ nucleotidohydrolase (EC 3.6.1.22, 3.6.1.9), encoded by cug:C1N91_03625 or avr:B565_0743.
- ATP + Nicotinate ribonucleotide => PPi + Deamido-NAD in the cytosol. Atp:Nicotinamide-Nucleotide Adenylyltransferase, Nucleus (EC 2.7.7.1, 2.7.7.18), encoded by clt:CM240_1495 or scoh:BZ166_10410 or mul:MUL_3692 or smf:Smon_0517.
- ATP + NH3 + Deamido-NAD => NAD + PPi + AMP + 2 H+ in the cytosol. Nad(+) Synthetase (EC 6.3.1.5, 6.3.5.1), encoded by scoh:BZ166_08855.
- ATP + Nicotinamide ribonucleotide <=> NAD + PPi in the cytosol. Atp:Nicotinamide-Nucleotide Adenylyltransferase, Nucleus (EC 2.7.7.1, 2.7.7.18), encoded by clt:CM240_1495 or scoh:BZ166_10410 or mul:MUL_3692 or smf:Smon_0517.
- ATP + NAD <=> NADP + ADP + H+ in the cytosol. Rxnbwi-19.X (EC 2.7.1.23), encoded by scoh:BZ166_00810.

Subsystem: Nicotinate and nicotinamide metabolism